One subsystem of Path2Models BMID000000141503, a genome-scale metabolic model of Methanococcoides burtonii (strain DSM 6242): 15 reactions and 17 genes.
The model assigns no subsystems; reactions are grouped by the KEGG pathway of their KEGG reaction, so a group may be only a fragment of its pathway. Arrows are two-way because the pipeline did not curate directions.

- H(+) + CoA + (3S)-3-hydroxy-3-methylglutaryl-CoA(5-) ⇌ acetoacetyl-CoA(4-) + H2O + acetyl-CoA(4-) in the intracellular. acetyl-CoA:acetoacetyl-CoA C-acetyltransferase (thioester-hydrolysing, carboxymethyl-forming) (EC 2.3.3.10, 4.1.3.5), encoded by MBUR_RS09985.
- CoA + acetoacetyl-CoA(4-) ⇌ 2 acetyl-CoA(4-) in the intracellular. Acetyl-CoA:acetyl-CoA C-acetyltransferase (EC 2.3.1.16, 2.3.1.9), encoded by MBUR_RS09990.
- H2O + L-isoleucine zwitterion + dioxygen ⇌ NH4(+) + hydrogen peroxide + (S)-3-methyl-2-oxovalerate in the intracellular. L-Isoleucine:oxygen oxidoreductase (deaminating) (EC 1.4.3.2), encoded by ilvE.
- 2-oxoglutarate + L-isoleucine zwitterion ⇌ (S)-3-methyl-2-oxovalerate + L-glutamate in the intracellular. L-Isoleucine:2-oxoglutarate aminotransferase (EC 2.6.1.42, 2.6.1.67), encoded by ilvE or MetaCyc_GHBZ_1573_MONOMER.
- H(+) + CO(2) + 2 reduced ferredoxin + 2-methylbutanoyl-CoA ⇌ CoA + 2 oxidized ferredoxin + (S)-3-methyl-2-oxovalerate in the intracellular. (S)-3-methyl-2-oxopentanoate:ferredoxin oxidoreductase (decarboxylating; CoA-2-methylbutanoylating) (EC 1.2.7.7), encoded by MBUR_RS03070 or vorB or MBUR_RS03080.
- 2 H(+) + (S)-3-methyl-2-oxovalerate + Thiamine diphosphate ⇌ CO(2) + 2-Methyl-1-hydroxybutyl-TPP in the intracellular. R07603 (EC 1.2.4.4), encoded by MBUR_RS09235.
- H(+) + [Dihydrolipoyllysine-residue (2-methylpropanoyl)transferase] S-(2-methylbutanoyl)dihydrolipoyllysine + Thiamine diphosphate ⇌ 2-Methyl-1-hydroxybutyl-TPP + Enzyme N6-(lipoyl)lysine in the intracellular. R07604 (EC 1.2.4.4), encoded by MBUR_RS09235.
- H(+) + NADH(2-) + Enzyme N6-(lipoyl)lysine ⇌ dihydrolipoylprotein + NAD(+) in the intracellular. enzyme N6-(dihydrolipoyl)lysine:NAD+ oxidoreductase (EC 1.8.1.4), encoded by MBUR_RS09235 or MBUR_RS04575 or MBUR_RS04580 or MBUR_RS11140 or porD or porA or porB.
- dihydrolipoylprotein + 2-methylbutanoyl-CoA ⇌ CoA + [Dihydrolipoyllysine-residue (2-methylpropanoyl)transferase] S-(2-methylbutanoyl)dihydrolipoyllysine in the intracellular. (S)-2-methylbutanoyl-CoA:enzyme N6-(dihydrolipoyl)lysine S-(2-methylbutanoyl)transferase (EC 2.3.1.168), encoded by MBUR_RS09235.
- H(+) + NADH(2-) + NH4(+) + 4-methyl-2-oxopentanoate ⇌ L-leucine zwitterion + H2O + NAD(+) in the intracellular. L-leucine:NAD+ oxidoreductase (deaminating) (EC 1.4.1.9), encoded by ilvE.
- 4-methyl-2-oxopentanoate + L-glutamate ⇌ L-leucine zwitterion + 2-oxoglutarate in the intracellular. L-Leucine:2-oxoglutarate aminotransferase (EC 2.6.1.42, 2.6.1.6, 2.6.1.67), encoded by ilvE or MetaCyc_GHBZ_1573_MONOMER.
- 3-methyl-2-oxobutanoate + L-glutamate ⇌ L-valine zwitterion + 2-oxoglutarate in the intracellular. L-Valine:2-oxoglutarate aminotransferase (EC 2.6.1.42, 2.6.1.6), encoded by ilvE or MetaCyc_GHBZ_1573_MONOMER.
- H(+) + NADH(2-) + NH4(+) + 3-methyl-2-oxobutanoate ⇌ L-valine zwitterion + H2O + NAD(+) in the intracellular. L-Valine:NAD+ oxidoreductase(deaminating) (EC 1.4.1.23, 1.4.1.9), encoded by ilvE.
- H(+) + CO(2) + 2 reduced ferredoxin + isovaleryl-CoA ⇌ CoA + 2 oxidized ferredoxin + 4-methyl-2-oxopentanoate in the intracellular. 4-methyl-2-oxopentanoate:ferredoxin oxidoreductase (decarboxylating; CoA-3-methylbutanoylating) (EC 1.2.7.7), encoded by MBUR_RS03070 or vorB or MBUR_RS03080.
- H(+) + CO(2) + reduced ferredoxin + isobutyryl-CoA ⇌ CoA + oxidized ferredoxin + 3-methyl-2-oxobutanoate in the intracellular. 3-methyl-2-oxobutanoate:ferredoxin oxidoreductase (decarboxylating;CoA-2-methylpropanoylating) (EC 1.2.7.7), encoded by MBUR_RS03070 or vorB or MBUR_RS03080 or MetaCyc_GHBZ_619_MONOMER or MetaCyc_GHBZ_620_MONOMER or MetaCyc_GHBZ_621_MONOMER.

Subsystem: Valine, leucine and isoleucine degradation